A KEGG organism pathway
Organism: Aspergillus fumigatus (Eukaryotes > Fungi > Ascomycetes > Eurotiomycetes)
Genes are placed on KEGG's reference pathway by orthology. The organism may not use every step.

Reactions
Benzoate => 4-Hydroxybenzoate. Benzoate + [Reduced NADPH---hemoprotein reductase] + Oxygen <=> 4-Hydroxybenzoate + [Oxidized NADPH---hemoprotein reductase] + H2O (R01295, EC 1.14.14.92). Catalysed by benzoate 4-monooxygenase: AFUA_2G15230.
6-Hydroxyhexanoic acid => Adipate semialdehyde. 6-Hydroxyhexanoic acid + NADP+ <=> Adipate semialdehyde + NADPH + H+ (R05231, EC 1.1.1.2). Catalysed by alcohol dehydrogenase (NADP+): AFUA_1G09750, AFUA_3G11900, AFUA_7G01980, AFUA_8G02430.
1-Hydroxymethylnaphthalene => 1-Naphthaldehyde. 1-Hydroxymethylnaphthalene + NAD+ <=> 1-Naphthaldehyde + NADH + H+ (R06917, EC 1.1.1.1). Catalysed by S-(hydroxymethyl)glutathione dehydrogenase / alcohol dehydrogenase: AFUA_2G01040; alcohol dehydrogenase, propanol-preferring: AFUA_2G04590, AFUA_5G06240, AFUA_7G01010, AFUA_7G04380.
(2-Naphthyl)methanol => 2-Naphthaldehyde. (2-Naphthyl)methanol + NAD+ <=> 2-Naphthaldehyde + NADH + H+ (R06927, EC 1.1.1.1). Catalysed by S-(hydroxymethyl)glutathione dehydrogenase / alcohol dehydrogenase: AFUA_2G01040; alcohol dehydrogenase, propanol-preferring: AFUA_2G04590, AFUA_5G06240, AFUA_7G01010, AFUA_7G04380.

This pathway is Degradation of aromatic compounds - Aspergillus fumigatus.
KEGG pathway afm01220
Class: Pathway map
